# Metabolic pathways - Labrus mixtus (cuckoo wrasse) (part 12 of 13)
KEGG pathway lmix01100
Organism: Labrus mixtus (cuckoo wrasse) (Eukaryotes > Animals > Fishes > other Teleostei)
The steps and any description are KEGG's general ones. This genome's genes are matched to them by orthology.

Further reactions
  3-Oxoacyl-[acyl-carrier protein] <=> (3R)-3-Hydroxyacyl-[acyl-carrier protein]. (3R)-3-Hydroxyacyl-[acyl-carrier protein] + NADP+ <=> 3-Oxoacyl-[acyl-carrier protein] + NADPH + H+ (R02767, EC 1.1.1.-). Catalysed by carbonyl reductase 4 / 3-oxoacyl-[acyl-carrier protein] reductase beta subunit: cbr4.
  (3R)-3-Hydroxyacyl-[acyl-carrier protein] <=> trans-2,3-Dehydroacyl-[acyl-carrier protein]. (3R)-3-Hydroxyacyl-[acyl-carrier protein] <=> trans-2,3-Dehydroacyl-[acyl-carrier protein] + H2O (R10208, EC 4.2.1.-). Catalysed by 3-hydroxyacyl-thioester dehydratase, animal type: 132976975.
  P1,P4-Bis(5'-xanthosyl) tetraphosphate <=> XTP. P1,P4-Bis(5'-xanthosyl) tetraphosphate + H2O <=> XTP + Xanthosine 5'-phosphate (R02805, EC 3.6.1.17). Catalysed by bis(5'-nucleosidyl)-tetraphosphatase: nudt2.
  XTP <=> Xanthosine 5'-phosphate. XTP + H2O <=> Xanthosine 5'-phosphate + Diphosphate (R02720, EC 3.6.1.66). Catalysed by XTP/dITP diphosphohydrolase: itpa.
  21-Deoxycortisol <=> Cortisol. 21-Deoxycortisol + [Reduced NADPH---hemoprotein reductase] + Oxygen <=> Cortisol + [Oxidized NADPH---hemoprotein reductase] + H2O (R02838, EC 1.14.14.16). Catalysed by steroid 21-monooxygenase: cyp21a2.
  5-Hydroxyindoleacetaldehyde <=> Serotonin. Serotonin + H2O + Oxygen <=> 5-Hydroxyindoleacetaldehyde + Ammonia + Hydrogen peroxide (R02908, EC 1.4.3.4). Catalysed by monoamine oxidase: maoa, si:ch211-127i16.2.
  Pantetheine <=> Pantetheine 4'-phosphate. ATP + Pantetheine <=> ADP + Pantetheine 4'-phosphate (R02971, EC 2.7.1.33). Catalysed by type II pantothenate kinase: 132975559, pank2.
  Leukotriene B4 <=> Leukotriene A4. Leukotriene A4 + H2O <=> Leukotriene B4 (R03057, EC 3.3.2.6). Catalysed by leukotriene-A4 hydrolase: lta4h (132956748).
  Leukotriene A4 <=> 5(S)-HPETE. 5(S)-HPETE <=> Leukotriene A4 + H2O (R03058, EC 1.13.11.34). Catalysed by arachidonate 5-lipoxygenase: alox5a (132975329).
  5(S)-HPETE <=> Arachidonate. Arachidonate + Oxygen <=> 5(S)-HPETE (R01595, EC 1.13.11.34). Catalysed by arachidonate 5-lipoxygenase: alox5a.
  5(S)-HPETE <=> 5(S)-HETE. 2 Glutathione + 5(S)-HPETE <=> Glutathione disulfide + 5(S)-HETE + H2O (R07034, EC 1.11.1.12). Catalysed by phospholipid-hydroperoxide glutathione peroxidase: gpx4a, 132979002.
  Leukotriene C4 <=> Leukotriene A4. Leukotriene A4 + Glutathione <=> Leukotriene C4 (R03059, EC 4.4.1.20). Catalysed by leukotriene-C4 synthase: ltc4s (132982237).
  3-Mercaptolactate <=> Mercaptopyruvate. 3-Mercaptolactate + NAD+ <=> Mercaptopyruvate + NADH + H+ (R03104, EC 1.1.1.27). Catalysed by L-lactate dehydrogenase: ldhba, ldhbb, ldha.
  N-Formyl-L-aspartate <=> L-Aspartate. N-Formyl-L-aspartate + H2O <=> Formate + L-Aspartate (R00526, EC 3.5.1.15). Catalysed by aspartoacylase: aspa.
  4-Trimethylammoniobutanal <=> 4-Trimethylammoniobutanoate. 4-Trimethylammoniobutanal + NAD+ + H2O <=> 4-Trimethylammoniobutanoate + NADH + H+ (R03283, EC 1.2.1.3, 1.2.1.47). Catalysed by aldehyde dehydrogenase (NAD+): 132980126, 132980127, 132983287, aldh3a2b, aldh16a1; aldehyde dehydrogenase family 9 member A1: aldh9a1a.1, aldh9a1b; aldehyde dehydrogenase family 7 member A1: aldh7a1.
  4-Trimethylammoniobutanoate <=> Carnitine. 4-Trimethylammoniobutanoate + 2-Oxoglutarate + Oxygen <=> Carnitine + Succinate + CO2 (R02397, EC 1.14.11.1). Catalysed by gamma-butyrobetaine dioxygenase: bbox1 (132994537).
  Pseudouridine <=> Pseudouridine 5'-phosphate. ATP + Pseudouridine <=> ADP + Pseudouridine 5'-phosphate (R03315, EC 2.7.1.83). Catalysed by pseudouridylate synthase / pseudouridine kinase: zgc:136858.
  D-myo-Inositol 1,3-bisphosphate <=> Inositol 1-phosphate. D-myo-Inositol 1,3-bisphosphate + H2O <=> Inositol 1-phosphate + Orthophosphate (R03330, EC 3.1.3.64). Catalysed by myotubularin: mtm1.
  Protein lysine <=> Procollagen 5-hydroxy-L-lysine. Protein lysine + 2-Oxoglutarate + Oxygen <=> Procollagen 5-hydroxy-L-lysine + Succinate + CO2 (R03376, EC 1.14.11.4). Catalysed by procollagen-lysine,2-oxoglutarate 5-dioxygenase 1: plod1a (132989759); procollagen-lysine,2-oxoglutarate 5-dioxygenase 2: plod2 (132993998); lysyl hydroxylase/galactosyltransferase/glucosyltransferase: plod3 (132958102).
  Procollagen 5-hydroxy-L-lysine <=> 5-(D-Galactosyloxy)-L-lysine-procollagen. UDP-alpha-D-galactose + Procollagen 5-hydroxy-L-lysine <=> UDP + 5-(D-Galactosyloxy)-L-lysine-procollagen (R03380, EC 2.4.1.50). Catalysed by collagen beta-1,O-galactosyltransferase: 132954200, colgalt2b (132961142), cercam (132992307), colgalt1a (132995364); lysyl hydroxylase/galactosyltransferase/glucosyltransferase: plod3.
  L-Hydroxylysine <=> 5-Phosphooxy-L-lysine. GTP + L-Hydroxylysine <=> GDP + 5-Phosphooxy-L-lysine (R03378, EC 2.7.1.81). Catalysed by hydroxylysine kinase: hykk.2 (132965668), 132965681.
  5-Phosphooxy-L-lysine <=> L-2-Aminoadipate 6-semialdehyde. 5-Phosphooxy-L-lysine + H2O <=> L-2-Aminoadipate 6-semialdehyde + Ammonia + Orthophosphate (R10270, EC 4.2.3.134). Catalysed by 5-phosphonooxy-L-lysine phospho-lyase: phykpl (132981795).
  1-(1-Alkenyl)-sn-glycero-3-phosphoethanolamine <=> sn-Glycero-3-phosphoethanolamine. 1-(1-Alkenyl)-sn-glycero-3-phosphoethanolamine + H2O <=> Aldehyde + sn-Glycero-3-phosphoethanolamine (R03415, EC 3.3.2.2). Catalysed by alkenylglycerophosphocholine hydrolase: tmem86b (132954653), tmem86a (132973208).
  N6,N6,N6-Trimethyl-L-lysine <=> (3S)-3-Hydroxy-N6,N6,N6-trimethyl-L-lysine. N6,N6,N6-Trimethyl-L-lysine + 2-Oxoglutarate + Oxygen <=> (3S)-3-Hydroxy-N6,N6,N6-trimethyl-L-lysine + Succinate + CO2 (R03451, EC 1.14.11.8). Catalysed by trimethyllysine dioxygenase: tmlhe (132988310).
  1D-myo-Inositol 3,4,5,6-tetrakisphosphate <=> 1D-myo-Inositol 1,3,4,5,6-pentakisphosphate. ATP + 1D-myo-Inositol 3,4,5,6-tetrakisphosphate <=> ADP + 1D-myo-Inositol 1,3,4,5,6-pentakisphosphate (R03479, EC 2.7.1.134). Catalysed by inositol-1,3,4-trisphosphate 5/6-kinase / inositol-tetrakisphosphate 1-kinase: 132979817, itpk1b.
  Phylloquinone <=> Vitamin K1 epoxide. Phylloquinone + Oxidized dithiothreitol + H2O <=> Vitamin K1 epoxide + Dithiothreitol (R03511, EC 1.17.4.4). Catalysed by vitamin-K-epoxide reductase (warfarin-sensitive): vkorc1 (132955394), vkorc1l1 (132988678).
  Vitamin K1 epoxide <=> Phylloquinol. Gla protein + Vitamin K1 epoxide + H2O <=> Gla protein precursor + Phylloquinol + CO2 + Oxygen (R05144, EC 4.1.1.90). Catalysed by vitamin K-dependent gamma-carboxylase: ggcx (132992693).
  2-Hydroxyglutarate <=> 2-Oxoglutarate. 2-Hydroxyglutarate + FAD <=> 2-Oxoglutarate + FADH2 (R03534, EC 1.1.99.2). Catalysed by 2-hydroxyglutarate dehydrogenase: l2hgdh (132967225).
  Carbamate <=> Carbamoyl phosphate. ATP + Carbamate <=> ADP + Carbamoyl phosphate (R01395, EC 6.3.5.5). Catalysed by carbamoyl-phosphate synthase / aspartate carbamoyltransferase / dihydroorotase: cad.
  L-Selenocysteine <=> L-Alanine + Hydrogen selenide. L-Selenocysteine + Reduced acceptor <=> Hydrogen selenide + L-Alanine + Acceptor (R03599, EC 4.4.1.16). Catalysed by selenocysteine lyase: scly (132957329).
  Hydrogen selenide <=> Selenophosphoric acid. ATP + Hydrogen selenide + H2O <=> AMP + Selenophosphoric acid + Orthophosphate (R03595, EC 2.7.9.3). Catalysed by selenide, water dikinase: sephs1 (132972327), sephs3 (132990396).
  Selenophosphoric acid <=> L-Selenocysteinyl-tRNA(Sec). O-Phosphoseryl-tRNA(Sec) + Selenophosphoric acid + H2O <=> L-Selenocysteinyl-tRNA(Sec) + 2 Orthophosphate (R08224, EC 2.9.1.2). Catalysed by O-phospho-L-seryl-tRNASec:L-selenocysteinyl-tRNA synthase: sepsecs (132958341).
  Linoleate <=> Phosphatidylcholine. Phosphatidylcholine + H2O <=> 1-Acyl-sn-glycero-3-phosphocholine + Linoleate (R07064, EC 3.1.1.4). Catalysed by secretory phospholipase A2: pla2g10, pla2g1b, 132973902, 132974022, pla2g12b, proca1, 132981632, pla2g12a, pla2g3, 132992317; phospholipase B1, membrane-associated: 132984799, 132985136, 132992941, plb1; cytosolic phospholipase A2: 132954035, 132954366, 132955461, 132968251, 132995778; calcium-independent phospholipase A2: pla2g6; HRAS-like suppressor 3: plaat1l, 132982036, 132993391.
  Glutaminyl-tRNA <=> L-Glutamine. ATP + L-Glutamine + tRNA(Gln) <=> AMP + Diphosphate + Glutaminyl-tRNA (R03652, EC 6.1.1.18). Catalysed by glutaminyl-tRNA synthetase: qars1 (132989388).
  L-Dopachrome <=> 5,6-Dihydroxyindole-2-carboxylate (R03673, EC 5.3.3.12). Catalysed by dopachrome tautomerase: dct (132987472).
  5,6-Dihydroxyindole-2-carboxylate <=> 5,6-Indolequinone-2-carboxylic acid. 2 5,6-Dihydroxyindole-2-carboxylate + Oxygen <=> 2 5,6-Indolequinone-2-carboxylic acid + 2 H2O (R08965, EC 1.14.18.-). Catalysed by tyrosinase-related protein 1: 132958299, tyrp1b (132992207).
  5,6-Dihydroxyindole <=> Indole-5,6-quinone. 2 5,6-Dihydroxyindole + Oxygen <=> 2 Indole-5,6-quinone + 2 H2O (R04884, EC 1.14.18.1). Catalysed by tyrosinase: tyr, 132987944.
  2-Dehydro-3-deoxy-L-fuconate <=> L-Fuconate. L-Fuconate <=> 2-Dehydro-3-deoxy-L-fuconate + H2O (R03688, EC 4.2.1.68). Catalysed by L-fuconate dehydratase: enosf1 (132993976).
  Aminoacetone <=> Methylglyoxal. Aminoacetone + H2O + Oxygen <=> Methylglyoxal + Ammonia + Hydrogen peroxide (R02529, EC 1.4.3.21, 1.4.3.4). Catalysed by monoamine oxidase: maoa, si:ch211-127i16.2; primary-amine oxidase: 132954087, 132995631, 132995632.
  Linoleoyl-CoA <=> gamma-Linolenoyl-CoA. Linoleoyl-CoA + 2 Ferrocytochrome b5 + Oxygen + 2 H+ <=> gamma-Linolenoyl-CoA + 2 Ferricytochrome b5 + 2 H2O (R03814, EC 1.14.19.3). Catalysed by acyl-CoA 6-desaturase (Delta-6 desaturase): fads2 (132972569).
  Phylloquinone <=> Phylloquinol. Phylloquinone + NADH + H+ <=> Phylloquinol + NAD+ (R03816, EC 1.6.5.2). Catalysed by NAD(P)H dehydrogenase (quinone): nqo1, 132987528.
  Tryparedoxin <=> Tryparedoxin disulfide. 2'-Deoxyribonucleoside diphosphate + Tryparedoxin disulfide + H2O <=> Ribonucleoside diphosphate + Tryparedoxin (R08363, EC 1.17.4.1). Catalysed by ribonucleoside-diphosphate reductase subunit M1: 132980627, 132988209; ribonucleoside-diphosphate reductase subunit M2: 132985461, rrm2b.
  Protein lysine <=> Protein N6-methyl-L-lysine. Protein lysine + S-Adenosyl-L-methionine <=> Protein N6-methyl-L-lysine + S-Adenosyl-L-homocysteine (R03875, EC 2.1.1.354, 2.1.1.355, 2.1.1.356, 2.1.1.357, 2.1.1.359, 2.1.1.360, 2.1.1.361, 2.1.1.364, 2.1.1.367, 2.1.1.370, 2.1.1.371, 2.1.1.60). Catalysed by [histone H3]-lysine9 N-methyltransferase (ecotropic virus integration site 1 protein): mecom (132980254); [histone H3]-lysine4 N-trimethyltransferase ASH1L: 132983894, ash1l (132991499); [histone H3]-lysine4 N-trimethyltransferase MLL1: kmt2a (132980398); [histone H3]-lysine4 N-trimethyltransferase MLL2: kmt2d (132990413); [histone H3]-lysine4 N-trimethyltransferase MLL3: 132970601, kmt2cb (132979166); [histone H3]-lysine4 N-trimethyltransferase MLL5: kmt2e (132956625); [histone H3]-lysine9 N-trimethyltransferase SUV39H: 132989803; [histone H3]-lysine9 N-trimethyltransferase EHMT: ehmt1a (132973819), ehmt2 (132990896), ehmt1b (132991979); [histone H3]-lysine4 N-trimethyltransferase SETD1: setd1ba (132992487), setd1a (132995537); [histone H3]-lysine36 N-trimethyltransferase: setd2 (132983940); [histone H3]-lysine36 N-dimethyltransferase NSD2: nsd2 (132993055); [histone H3]-lysine4 N-dimethyltransferase / [histone H3]-lysine27 N-dimethyltransferase: nsd3 (132974516); [histone H3]-lysine4/36 N-trimethyltransferase SMYD: smyd1b (132974574), smyd3 (132976553), smyd2a (132976808), 132984994, smyd1a (132991757); [histone H3]-lysine79 N-trimethyltransferase: dot1l (132961439); [histone H4]-lysine20 N-methyltransferase SETD8: kmt5ab (132974927), kmt5aa (132992029); [histone H3]-lysine27 N-trimethyltransferase EZH2: ezh2 (132994253); [histone H3]-lysine4 N-methyltransferase: setd7 (132982360); [histone H3]-lysine9 N-trimethyltransferase PRDM2: prdm2b (132978071); [histone H3]-lysine36 N-dimethyltransferase SETMAR: setmar (132977713); [histone H3]-lysine4 N-trimethyltransferase MLL4: kmt2bb (132984123), kmt2ba (132991427); [histone H3]-lysine36 N-dimethyltransferase NSD1: nsd1a (132981778), nsd1b (132988859); [histone H3]-lysine27 N-trimethyltransferase EZH1: ezh1 (132954493); [histone H3]-lysine9 N-trimethyltransferase SETDB2: setdb2 (132959321); calmodulin-lysine N-methyltransferase: camkmt (132975526); [histone H4]-lysine20 N-methyltransferase PRDM6: prdm6 (132974837); [histone H3]-lysine4 N-trimethyltransferase PRDM7/9: 132955952; [histone H3]-lysine9 N-methyltransferase: prdm16 (132990314).
  Protein N6-methyl-L-lysine <=> Protein N6,N6-dimethyl-L-lysine. S-Adenosyl-L-methionine + Protein N6-methyl-L-lysine <=> S-Adenosyl-L-homocysteine + Protein N6,N6-dimethyl-L-lysine (R04866, EC 2.1.1.354, 2.1.1.355, 2.1.1.356, 2.1.1.357, 2.1.1.359, 2.1.1.360, 2.1.1.362, 2.1.1.370, 2.1.1.371, 2.1.1.60). Catalysed by [histone H3]-lysine4 N-trimethyltransferase ASH1L: 132983894, ash1l; [histone H3]-lysine4 N-trimethyltransferase MLL1: kmt2a; [histone H3]-lysine4 N-trimethyltransferase MLL2: kmt2d; [histone H3]-lysine4 N-trimethyltransferase MLL3: 132970601, kmt2cb; [histone H3]-lysine4 N-trimethyltransferase MLL5: kmt2e; [histone H3]-lysine9 N-trimethyltransferase SUV39H: 132989803; [histone H3]-lysine9 N-trimethyltransferase EHMT: ehmt1a, ehmt2, ehmt1b; [histone H3]-lysine4 N-trimethyltransferase SETD1: setd1ba, setd1a; [histone H3]-lysine36 N-trimethyltransferase: setd2; [histone H3]-lysine36 N-dimethyltransferase NSD2: nsd2; [histone H3]-lysine4 N-dimethyltransferase / [histone H3]-lysine27 N-dimethyltransferase: nsd3; [histone H3]-lysine4/36 N-trimethyltransferase SMYD: smyd1b, smyd3, smyd2a, 132984994, smyd1a; [histone H3]-lysine79 N-trimethyltransferase: dot1l; [histone H4]-N-methyl-L-lysine20 N-methyltransferase: kmt5b (132974232), kmt5c (132995524); [histone H3]-lysine27 N-trimethyltransferase EZH2: ezh2; [histone H3]-lysine9 N-trimethyltransferase PRDM2: prdm2b; [histone H3]-lysine36 N-dimethyltransferase SETMAR: setmar; [histone H3]-lysine4 N-trimethyltransferase MLL4: kmt2bb, kmt2ba; [histone H3]-lysine36 N-dimethyltransferase NSD1: nsd1a, nsd1b; [histone H3]-lysine27 N-trimethyltransferase EZH1: ezh1; [histone H3]-lysine9 N-trimethyltransferase SETDB2: setdb2; calmodulin-lysine N-methyltransferase: camkmt; [histone H3]-lysine4 N-trimethyltransferase PRDM7/9: 132955952.
  Protein N6,N6-dimethyl-L-lysine <=> Protein N6,N6,N6-trimethyl-L-lysine. S-Adenosyl-L-methionine + Protein N6,N6-dimethyl-L-lysine <=> S-Adenosyl-L-homocysteine + Protein N6,N6,N6-trimethyl-L-lysine (R04867, EC 2.1.1.354, 2.1.1.355, 2.1.1.356, 2.1.1.359, 2.1.1.360, 2.1.1.366, 2.1.1.60). Catalysed by [histone H3]-lysine4 N-trimethyltransferase ASH1L: 132983894, ash1l; [histone H3]-lysine4 N-trimethyltransferase MLL1: kmt2a; [histone H3]-lysine4 N-trimethyltransferase MLL2: kmt2d; [histone H3]-lysine4 N-trimethyltransferase MLL3: 132970601, kmt2cb; [histone H3]-lysine4 N-trimethyltransferase MLL5: kmt2e; [histone H3]-lysine9 N-trimethyltransferase SUV39H: 132989803; [histone H3]-lysine9 N-trimethyltransferase EHMT: ehmt1a, ehmt2, ehmt1b; [histone H3]-N6,N6-dimethyl-lysine9 N-methyltransferase: setdb1b (132983873); [histone H3]-lysine4 N-trimethyltransferase SETD1: setd1ba, setd1a; [histone H3]-lysine36 N-trimethyltransferase: setd2; [histone H3]-lysine36 N-dimethyltransferase NSD2: nsd2; [histone H3]-lysine4 N-dimethyltransferase / [histone H3]-lysine27 N-dimethyltransferase: nsd3; [histone H3]-lysine4/36 N-trimethyltransferase SMYD: smyd1b, smyd3, smyd2a, 132984994, smyd1a; [histone H3]-lysine79 N-trimethyltransferase: dot1l; [histone H3]-lysine27 N-trimethyltransferase EZH2: ezh2; [histone H3]-lysine9 N-trimethyltransferase PRDM2: prdm2b; [histone H3]-lysine4 N-trimethyltransferase MLL4: kmt2bb, kmt2ba; [histone H3]-lysine36 N-dimethyltransferase NSD1: nsd1a, nsd1b; [histone H3]-lysine27 N-trimethyltransferase EZH1: ezh1; [histone H3]-lysine9 N-trimethyltransferase SETDB2: setdb2; calmodulin-lysine N-methyltransferase: camkmt; [histone H3]-lysine4 N-trimethyltransferase PRDM7/9: 132955952.
  Glutaminyl-tRNA <=> L-Glutamyl-tRNA(Gln). Glutaminyl-tRNA + L-Glutamate + Orthophosphate + ADP <=> L-Glutamyl-tRNA(Gln) + L-Glutamine + ATP + H2O (R03905, EC 6.3.5.7). Catalysed by aspartyl-tRNA(Asn)/glutamyl-tRNA(Gln) amidotransferase subunit A: qrsl1 (132993446); aspartyl-tRNA(Asn)/glutamyl-tRNA(Gln) amidotransferase subunit B: gatb (132989367); aspartyl-tRNA(Asn)/glutamyl-tRNA(Gln) amidotransferase subunit C: gatc (132974237).
  Chondroitin <=> Dermatan (R04104, EC 5.1.3.19). Catalysed by chondroitin-glucuronate 5-epimerase: dse (132984441), 132994171.
  3-Hydroxyisovaleryl-CoA <=> 3-Methylcrotonyl-CoA. 3-Hydroxyisovaleryl-CoA <=> 3-Methylcrotonyl-CoA + H2O (R04137, EC 4.2.1.17). Catalysed by enoyl-CoA hydratase: echs1; enoyl-CoA hydratase / 3-hydroxyacyl-CoA dehydrogenase / 3,2-trans-enoyl-CoA isomerase: ehhadh; enoyl-CoA hydratase / long-chain 3-hydroxyacyl-CoA dehydrogenase: hadhaa, hadhab.
  2-Acyl-1-alkyl-sn-glycero-3-phosphate <=> 1-Alkyl-2-acylglycerol. 2-Acyl-1-alkyl-sn-glycero-3-phosphate + H2O <=> 1-Alkyl-2-acylglycerol + Orthophosphate (R04162, EC 3.1.3.4). Catalysed by phospholipid phosphatase: ppap2d, plpp3, plpp2b, 132974567, 132978924, 132985112, plpp1a, plpp2a.
  Globoside <=> alpha-D-Galactosyl-(1->4)-beta-D-galactosyl-(1->4)-beta-D-glucosyl-(1<->1)-ceramide. alpha-D-Galactosyl-(1->4)-beta-D-galactosyl-(1->4)-beta-D-glucosyl-(1<->1)-ceramide + N-Acetyl-D-galactosamine <=> Globoside + H2O (R04184, EC 3.2.1.52). Catalysed by hexosaminidase: hexa, hexb.
  alpha-D-Galactosyl-(1->4)-beta-D-galactosyl-(1->4)-beta-D-glucosyl-(1<->1)-ceramide <=> Lactosylceramide. alpha-D-Galactosyl-(1->4)-beta-D-galactosyl-(1->4)-beta-D-glucosyl-(1<->1)-ceramide + H2O <=> D-Galactose + Lactosylceramide (R03618, EC 3.2.1.22). Catalysed by alpha-galactosidase: gla.
  (2S,3S)-3-Hydroxy-2-methylbutanoyl-CoA <=> 2-Methylacetoacetyl-CoA. (2S,3S)-3-Hydroxy-2-methylbutanoyl-CoA + NAD+ <=> 2-Methylacetoacetyl-CoA + NADH + H+ (R04203, EC 1.1.1.178, 1.1.1.35). Catalysed by 3-hydroxyacyl-CoA dehydrogenase: hadh; enoyl-CoA hydratase / 3-hydroxyacyl-CoA dehydrogenase / 3,2-trans-enoyl-CoA isomerase: ehhadh; 3-hydroxyacyl-CoA dehydrogenase / 3-hydroxy-2-methylbutyryl-CoA dehydrogenase: hsd17b10 (132990129).
  (2S,3S)-3-Hydroxy-2-methylbutanoyl-CoA <=> 2-Methylbut-2-enoyl-CoA. (2S,3S)-3-Hydroxy-2-methylbutanoyl-CoA <=> 2-Methylbut-2-enoyl-CoA + H2O (R04204, EC 4.2.1.17). Catalysed by enoyl-CoA hydratase: echs1; enoyl-CoA hydratase / 3-hydroxyacyl-CoA dehydrogenase / 3,2-trans-enoyl-CoA isomerase: ehhadh; enoyl-CoA hydratase / long-chain 3-hydroxyacyl-CoA dehydrogenase: hadhaa, hadhab.
  2-Methylbut-2-enoyl-CoA <=> (S)-2-Methylbutanoyl-CoA. (S)-2-Methylbutanoyl-CoA + Acceptor <=> 2-Methylbut-2-enoyl-CoA + Reduced acceptor (R03172, EC 1.3.8.1, 1.3.8.5, 1.3.8.7). Catalysed by butyryl-CoA dehydrogenase: acads; acyl-CoA dehydrogenase: acadm; short-chain 2-methylacyl-CoA dehydrogenase: acadsb.
  2-Aminoethylphosphonate <=> CMP-2-aminoethylphosphonate. CTP + 2-Aminoethylphosphonate <=> Diphosphate + CMP-2-aminoethylphosphonate (R04247, EC 2.7.7.14). Catalysed by ethanolamine-phosphate cytidylyltransferase: pcyt2, 132995788.
  CMP-2-aminoethylphosphonate <=> Diacylglyceryl-2-aminoethylphosphonate. CMP-2-aminoethylphosphonate + 1,2-Diacyl-sn-glycerol <=> CMP + Diacylglyceryl-2-aminoethylphosphonate (R04920, EC 2.7.8.1). Catalysed by ethanolaminephosphotransferase: selenoi; choline/ethanolamine phosphotransferase: cept1b.
  trans-3-Hydroxy-L-proline <=> 1-Pyrroline-2-carboxylate. trans-3-Hydroxy-L-proline <=> 1-Pyrroline-2-carboxylate + H2O (R04374, EC 4.2.1.77). Catalysed by trans-L-3-hydroxyproline dehydratase: 132985009.
  1-(1-Alkenyl)-sn-glycero-3-phosphoethanolamine <=> O-1-Alk-1-enyl-2-acyl-sn-glycero-3-phosphoethanolamine. Acyl-CoA + 1-(1-Alkenyl)-sn-glycero-3-phosphoethanolamine <=> CoA + O-1-Alk-1-enyl-2-acyl-sn-glycero-3-phosphoethanolamine (R04413, EC 2.3.1.121). Catalysed by lysophospholipid acyltransferase: lpcat4.
  O-1-Alk-1-enyl-2-acyl-sn-glycero-3-phosphoethanolamine <=> 1-Alkyl-2-acylglycerophosphoethanolamine. 1-Alkyl-2-acylglycerophosphoethanolamine + 2 Ferrocytochrome b5 + Oxygen + 2 H+ <=> O-1-Alk-1-enyl-2-acyl-sn-glycero-3-phosphoethanolamine + 2 Ferricytochrome b5 + 2 H2O (R04571, EC 1.14.19.77). Catalysed by plasmanylethanolamine desaturase: peds1a (132973448), peds1b (132989897).
  O-1-Alk-1-enyl-2-acyl-sn-glycero-3-phosphoethanolamine <=> 1-Alkenyl-2-acylglycerol. O-1-Alk-1-enyl-2-acyl-sn-glycero-3-phosphoethanolamine + CMP <=> 1-Alkenyl-2-acylglycerol + CDP-ethanolamine (R07384, EC 2.7.8.1). Catalysed by ethanolaminephosphotransferase: selenoi; choline/ethanolamine phosphotransferase: cept1b.
  O-1-Alk-1-enyl-2-acyl-sn-glycero-3-phosphoethanolamine <=> 2-Acyl-1-(1-alkenyl)-sn-glycero-3-phosphate. O-1-Alk-1-enyl-2-acyl-sn-glycero-3-phosphoethanolamine + H2O <=> 2-Acyl-1-(1-alkenyl)-sn-glycero-3-phosphate + Ethanolamine (R07385, EC 3.1.4.4). Catalysed by phospholipase D1/2: pld2, pld1a, pld1b; phospholipase D3/4: pld3, 132993660.
  Phosphatidylinositol-3,4,5-trisphosphate <=> 1-Phosphatidyl-D-myo-inositol 4,5-bisphosphate. Phosphatidylinositol-3,4,5-trisphosphate + H2O <=> 1-Phosphatidyl-D-myo-inositol 4,5-bisphosphate + Orthophosphate (R04513, EC 3.1.3.67). Catalysed by phosphatidylinositol-3,4,5-trisphosphate 3-phosphatase and dual-specificity protein phosphatase PTEN: ptenb, 132975395.
  Phosphatidylinositol-3,4,5-trisphosphate <=> 1-Phosphatidyl-D-myo-inositol 4,5-bisphosphate. ATP + 1-Phosphatidyl-D-myo-inositol 4,5-bisphosphate <=> ADP + Phosphatidylinositol-3,4,5-trisphosphate (R04545, EC 2.7.1.153). Catalysed by phosphatidylinositol-4,5-bisphosphate 3-kinase catalytic subunit alpha/beta/delta: 132958066, 132971128, 132978836, pik3cb (132979779), pik3cd (132989459); phosphatidylinositol-4,5-bisphosphate 3-kinase catalytic subunit gamma: pik3cg (132956142), si:rp71-17i16.5 (132989710).
  D-Galactosyl-N-acetyl-D-galactosaminyl-(N-acetylneuraminyl)-D-galactosyl-D-glucosylceramide <=> N-Acetyl-D-galactosaminyl-(N-acetylneuraminyl)-D-galactosyl-D-glucosylceramide. D-Galactosyl-N-acetyl-D-galactosaminyl-(N-acetylneuraminyl)-D-galactosyl-D-glucosylceramide + H2O <=> N-Acetyl-D-galactosaminyl-(N-acetylneuraminyl)-D-galactosyl-D-glucosylceramide + D-Galactose (R04633, EC 3.2.1.23). Catalysed by beta-galactosidase: glb1.
  N-Acetyl-D-galactosaminyl-(N-acetylneuraminyl)-D-galactosyl-D-glucosylceramide <=> GM3. N-Acetyl-D-galactosaminyl-(N-acetylneuraminyl)-D-galactosyl-D-glucosylceramide + H2O <=> GM3 + N-Acetyl-D-galactosamine (R04586, EC 3.2.1.52). Catalysed by hexosaminidase: hexa, hexb.
  GM3 <=> Lactosylceramide. Lactosylceramide + N-Acetylneuraminate <=> GM3 + H2O (R03491, EC 3.2.1.18). Catalysed by sialidase-1: neu1; sialidase-2/3/4: neu4, 132987817, 132991599, 132991607, 132991614, 132991623.
  17alpha,21-Dihydroxy-5beta-pregnane-3,11,20-trione <=> Cortisone. 17alpha,21-Dihydroxy-5beta-pregnane-3,11,20-trione + NADP+ <=> Cortisone + NADPH + H+ (R02893, EC 1.3.1.3). Catalysed by 3-oxo-5-beta-steroid 4-dehydrogenase: 132956540, 132972786, 132972800.
  Dihydrocortisol <=> Cortisol. Dihydrocortisol + NADP+ <=> Cortisol + NADPH + H+ (R02841, EC 1.3.1.3). Catalysed by 3-oxo-5-beta-steroid 4-dehydrogenase: 132956540, 132972786, 132972800.
  21-Deoxycortisol <=> 11beta-Hydroxyprogesterone. 21-Deoxycortisol + [Oxidized NADPH---hemoprotein reductase] + H2O <=> 11beta-Hydroxyprogesterone + [Reduced NADPH---hemoprotein reductase] + Oxygen (R04852, EC 1.14.14.19). Catalysed by steroid 17alpha-monooxygenase / 17alpha-hydroxyprogesterone deacetylase: 132958106, cyp17a1.
  5-Hydroxyindoleacetaldehyde <=> 5-Hydroxyindoleacetate. 5-Hydroxyindoleacetaldehyde + NAD+ + H2O <=> 5-Hydroxyindoleacetate + H+ + NADH (R04903, EC 1.2.1.3). Catalysed by aldehyde dehydrogenase (NAD+): 132980126, 132980127, 132983287, aldh3a2b, aldh16a1; aldehyde dehydrogenase family 9 member A1: aldh9a1a.1, aldh9a1b; aldehyde dehydrogenase family 7 member A1: aldh7a1.
  5-Hydroxyindoleacetaldehyde <=> 5-Hydroxyindoleacetate. 5-Hydroxyindoleacetaldehyde + Oxygen + H2O <=> 5-Hydroxyindoleacetate + Hydrogen peroxide (R04904, EC 1.2.3.1). Catalysed by aldehyde oxidase: aox6.
  5-Hydroxykynurenamine <=> 4,6-Dihydroxyquinoline. 5-Hydroxykynurenamine + H2O + Oxygen <=> 4,6-Dihydroxyquinoline + Ammonia + Hydrogen peroxide + H2O (R04908, EC 1.4.3.4). Catalysed by monoamine oxidase: maoa, si:ch211-127i16.2.
  5-Hydroxykynurenamine <=> 5-Hydroxykynurenine. 5-Hydroxykynurenamine + CO2 <=> 5-Hydroxykynurenine (R04909, EC 4.1.1.28). Catalysed by aromatic-L-amino-acid/L-tryptophan decarboxylase: ddc.
  Se-Methyl-L-selenocysteine <=> Methaneselenol. Se-Methyl-L-selenocysteine + H2O <=> Pyruvate + Ammonia + Methaneselenol (R09366, EC 4.4.1.1, 4.4.1.13). Catalysed by kynurenine---oxoglutarate transaminase / cysteine-S-conjugate beta-lyase / glutamine---phenylpyruvate transaminase: 132957769, 132992328; cystathionine gamma-lyase: 132965457.
  L-Selenocystathionine <=> Selenohomocysteine. L-Selenocystathionine + H2O <=> Selenohomocysteine + Ammonia + Pyruvate (R04941, EC 4.4.1.13). Catalysed by kynurenine---oxoglutarate transaminase / cysteine-S-conjugate beta-lyase / glutamine---phenylpyruvate transaminase: 132957769, 132992328.
  Selenohomocysteine <=> L-Selenomethionine. Selenohomocysteine + 5-Methyltetrahydropteroyltri-L-glutamate <=> L-Selenomethionine + Tetrahydropteroyltri-L-glutamate (R09365, EC 2.1.1.13). Catalysed by 5-methyltetrahydrofolate--homocysteine methyltransferase: mtr.
  L-Selenomethionine <=> Methaneselenol. L-Selenomethionine + H2O <=> Methaneselenol + Ammonia + 2-Oxobutanoate (R04770, EC 4.4.1.1). Catalysed by cystathionine gamma-lyase: 132965457.
  L-Selenomethionine <=> Selenomethionyl-tRNA(Met). ATP + L-Selenomethionine + tRNA(Met) <=> AMP + Diphosphate + Selenomethionyl-tRNA(Met) (R04773, EC 6.1.1.10). Catalysed by methionyl-tRNA synthetase: mars1 (132978152), mars2 (132982181).
  D-Urobilinogen <=> Bilirubin beta-diglucuronide. Bilirubin beta-diglucuronide + 2 H2O + 3 Reduced acceptor <=> D-Urobilinogen + 2 D-Glucuronate + 3 Acceptor (R04979, EC 3.2.1.31). Catalysed by beta-glucuronidase: gusb.
  GA1 <=> GA2. GA1 + H2O <=> GA2 + D-Galactose (R05112, EC 3.2.1.23). Catalysed by beta-galactosidase: glb1.
  GA2 <=> Lactosylceramide. GA2 + H2O <=> Lactosylceramide + N-Acetyl-D-galactosamine (R03492, EC 3.2.1.52). Catalysed by hexosaminidase: hexa, hexb.
  trans-3-Chloroacrylic acid <=> trans-3-Chloroallyl aldehyde. trans-3-Chloroallyl aldehyde + H2O <=> trans-3-Chloroacrylic acid + 2 H+ (R05237, EC 1.2.1.3). Catalysed by aldehyde dehydrogenase (NAD+): 132980126, 132980127, 132983287, aldh3a2b, aldh16a1.
  trans-3-Chloroallyl aldehyde <=> trans-3-Chloro-2-propene-1-ol. trans-3-Chloro-2-propene-1-ol + NAD+ <=> trans-3-Chloroallyl aldehyde + NADH + H+ (R05233, EC 1.1.1.1). Catalysed by S-(hydroxymethyl)glutathione dehydrogenase / alcohol dehydrogenase: 132981642, adh5, 132992950, 132993701, 132993702.
  cis-3-Chloroacrylic acid <=> cis-3-Chloroallyl aldehyde. cis-3-Chloroallyl aldehyde + H2O <=> cis-3-Chloroacrylic acid + 2 H+ (R05238, EC 1.2.1.3). Catalysed by aldehyde dehydrogenase (NAD+): 132980126, 132980127, 132983287, aldh3a2b, aldh16a1.
  cis-3-Chloroallyl aldehyde <=> cis-3-Chloro-2-propene-1-ol. cis-3-Chloro-2-propene-1-ol + NAD+ <=> cis-3-Chloroallyl aldehyde + NADH + H+ (R05234, EC 1.1.1.1). Catalysed by S-(hydroxymethyl)glutathione dehydrogenase / alcohol dehydrogenase: 132981642, adh5, 132992950, 132993701, 132993702.
  Chloroacetic acid <=> Chloroacetaldehyde. Chloroacetaldehyde + NAD+ + H2O <=> Chloroacetic acid + NADH + H+ (R05286, EC 1.2.1.3). Catalysed by aldehyde dehydrogenase (NAD+): 132980126, 132980127, 132983287, aldh3a2b, aldh16a1.
  cis-2-Chloro-4-carboxymethylenebut-2-en-1,4-olide <=> 2-Chloromaleylacetate. cis-2-Chloro-4-carboxymethylenebut-2-en-1,4-olide + H2O <=> 2-Chloromaleylacetate (R05511, EC 3.1.1.45). Catalysed by carboxymethylenebutenolidase: cmbl.
  Reduced riboflavin <=> Riboflavin. Reduced riboflavin + NADP+ <=> Riboflavin + NADPH + H+ (R05707, EC 1.5.1.30). Catalysed by biliverdin reductase / flavin reductase: blvrb.
  1-Phosphatidyl-1D-myo-inositol 3,5-bisphosphate <=> 1-Phosphatidyl-1D-myo-inositol 3-phosphate. ATP + 1-Phosphatidyl-1D-myo-inositol 3-phosphate <=> ADP + 1-Phosphatidyl-1D-myo-inositol 3,5-bisphosphate (R05802, EC 2.7.1.150). Catalysed by 1-phosphatidylinositol-3-phosphate 5-kinase: pikfyve (132986959).
  Sialyl-Tn antigen <=> Tn antigen. CMP-N-acetylneuraminate + Tn antigen <=> CMP + Sialyl-Tn antigen (R05911, EC 2.4.3.3). Catalysed by alpha-N-acetylgalactosaminide alpha-2,6-sialyltransferase (sialyltransferase 7A): 132955390, 132955916, 132976078.
  GT1aalpha <=> GD1a. CMP-N-acetylneuraminate + GD1a <=> CMP + GT1aalpha (R05945). Catalysed by N-acetylgalactosaminide alpha-2,6-sialyltransferase (sialyltransferase 7F): st6galnac6 (132992327).
  GQ1balpha <=> GT1b. CMP-N-acetylneuraminate + GT1b <=> CMP + GQ1balpha (R05951). Catalysed by N-acetylgalactosaminide alpha-2,6-sialyltransferase (sialyltransferase 7F): st6galnac6.
  GD1a <=> GM1b. CMP-N-acetylneuraminate + GM1b <=> CMP + GD1a (R05959, EC 2.4.3.7). Catalysed by N-acetylgalactosaminide alpha-2,6-sialyltransferase (sialyltransferase 7C): st6galnac3; N-acetylgalactosaminide alpha-2,6-sialyltransferase (sialyltransferase 7D): st6galnac4; N-acetylgalactosaminide alpha-2,6-sialyltransferase (sialyltransferase 7E): st6galnac5b (132960701), st6galnac5a (132979382); N-acetylgalactosaminide alpha-2,6-sialyltransferase (sialyltransferase 7F): st6galnac6.
  Forssman antigen <=> Globoside. UDP-N-acetyl-D-galactosamine + Globoside <=> UDP + Forssman antigen (R05965, EC 2.4.1.88). Catalysed by globoside alpha-N-acetylgalactosaminyltransferase: 132977460, 132977570, 132995787.
  Forssman antigen <=> Globoside. H2O + Forssman antigen <=> N-Acetyl-D-galactosamine + Globoside (R05966, EC 3.2.1.49). Catalysed by alpha-N-acetylgalactosaminidase: 132983311, 132985078.
  L-Allothreonine <=> Glycine. L-Allothreonine <=> Glycine + Acetaldehyde (R06171, EC 4.1.2.48). Catalysed by threonine aldolase: tha1.
